One subsystem of unknown_taxon_SEED_model (freiburgermsu/CommScores), a genome-scale metabolic model of an organism or community that the file does not name: 3 reactions and 6 genes.
The model file names no subsystems; reactions are grouped by the subsystem or pathway that their identifiers have in BiGG, VMH, KEGG or MetaCyc, so a group may be only a fragment of its pathway.

- NADPH + H+ + Acetoacetyl-CoA → NADP + (S)-3-Hydroxybutyryl-CoA in the cytosol. (S)-3-Hydroxybutanoyl-CoA:NADP+ oxidoreductase (EC 1.1.1.157), encoded by SF1_S9_assembly.RAST.CDS.1540 or SF1_S9_assembly.RAST.CDS.1540_mRNA.
- H+ + 4-Carboxymuconolactone → CO2 + 3-oxoadipate-enol-lactone in the cytosol. 4-Carboxymuconolactone carboxy-lyase (EC 4.1.1.44), encoded by SF1_S9_assembly.RAST.CDS.563 or SF1_S9_assembly.RAST.CDS.563_mRNA.
- 4-Carboxymuconolactone ⇌ H+ + 3-Carboxy-cis,cis-muconate in the cytosol. 2-Carboxy-2,5-dihydro-5-oxofuran-2-acetate lyase (decyclizing) (EC 5.5.1.2), encoded by SF1_S9_assembly.RAST.CDS.2484 or SF1_S9_assembly.RAST.CDS.2484_mRNA.

Subsystem: Benzoate degradation